Serinicoccus-marinus (paromita98/RECONSTRUCTION-OF-GENOME-SCALE-METABOLIC-MODEL): photorespiration II
Organism: Serinicoccus marinus
6 reactions and 4 genes.

1. 2-Phospho-D-glycerate 2,3-phosphomutase, EC 5.4.2.11, 3.1.3.13
   2-Phospho-D-glycerate ⇌ 3-Phosphoglycerate  (cytosol)
   Genes: NZ_CP043808_1_2774420_2773683

2. Glycolate oxidase, EC 1.1.99.14
   Glycolate + Ubiquinone-8 → Glyoxalate + Ubiquinol-8  (cytosol)
   Genes: (NZ_CP043808_1_2015062_2016441 or NZ_CP043808_1_250368_248992) and NZ_CP043808_1_2017928_2019112

3. Glycolate:(FAD) 2-oxidoreductase, EC 1.1.99.14
   H+ + FAD + Glycolate → Glyoxalate + FADH2  (cytosol)
   Genes: (NZ_CP043808_1_2015062_2016441 or NZ_CP043808_1_250368_248992) and NZ_CP043808_1_2017928_2019112

4. Glycolate dehydrogenase (NAD), EC 1.1.99.14
   NAD + Glycolate → H+ + NADH + Glyoxalate  (cytosol)
   Genes: (NZ_CP043808_1_2015062_2016441 or NZ_CP043808_1_250368_248992) and NZ_CP043808_1_2017928_2019112

5. 5,10-Methylenetetrahydrofolate:glycine hydroxymethyltransferase, EC 2.1.2.1
   H2O + Glycine + 5-10-Methylenetetrahydrofolate ⇌ L-Serine + Tetrahydrofolate  (cytosol)

6. 5,10-methylenetetrahydromethanopterin:glycine hydroxymethyltransferase, EC 2.1.2.1
   L-Serine + H4MPT → H2O + Glycine + 5,10-Methylenetetrahydromethanopterin  (cytosol) Closed in the default model.